Achromobacter xylosoxidans GCA_010815595.1 (cristalzucsd/Achromobacter_xylosoxidans): Transport, Inner Membrane (part 1 of 2)
Organism: Achromobacter xylosoxidans
256 reactions and 210 genes.
The model file names no subsystems; reactions are grouped by the subsystem or pathway that their identifiers have in BiGG, VMH, KEGG or MetaCyc, so a group may be only a fragment of its pathway.

reaction | equation | compartment | EC | gene rule | PMID
Sucrose transport via PEP:Pyr  (periplasm) | Phosphoenolpyruvate [cytoplasm] + Sucrose [periplasm] -> Pyruvate [cytoplasm] + Sucrose 6-phosphate [cytoplasm] | several | - | G_NEV06830__46__1 | -
Pyruvate reversible transport via proton symport (periplasm) | Pyruvate [periplasm] + H+ [periplasm] <-> H+ [cytoplasm] + Pyruvate [cytoplasm] | several | - | - | -
Taurine transport via ABC system (periplasm) | ATP [cytoplasm] + H2O [cytoplasm] + Taurine [periplasm] -> H+ [cytoplasm] + ADP [cytoplasm] + Phosphate [cytoplasm] + Taurine [cytoplasm] | several | 3.6.3.36 | G_NEV05602__46__1 or G_NEV05600__46__1 or G_NEV08169__46__1 or G_NEV09155__46__1 or G_NEV09154__46__1 | -
2-oxoglutarate reversible transport via symport (periplasm) | H+ [periplasm] + 2-Oxoglutarate [periplasm] <-> 2-Oxoglutarate [cytoplasm] + H+ [cytoplasm] | several | - | G_NEV08459__46__1 or G_NEV08459__46__1 or G_NEV04417__46__1 | -
Trehalose transport via PEP:Pyr PTS (periplasm) | Phosphoenolpyruvate [cytoplasm] + Trehalose [periplasm] -> Alpha,alpha'-Trehalose 6-phosphate [cytoplasm] + Pyruvate [cytoplasm] | several | 2.7.1.69 | G_NEV04592__46__1 | -
L-valine transport via ABC system (periplasm) | L-Valine [periplasm] + ATP [cytoplasm] + H2O [cytoplasm] -> H+ [cytoplasm] + ADP [cytoplasm] + Phosphate [cytoplasm] + L-Valine [cytoplasm] | several | - | (G_NEV05391__46__1 or G_NEV04703__46__1 or G_NEV04703__46__1 or G_NEV04499__46__1 or G_NEV04002__46__1 or G_NEV08327__46__1 or G_NEV06544__46__1) and (G_NEV04702__46__1 or G_NEV04498__46__1 or G_NEV04003__46__1 or G_NEV05737__46__1 or G_NEV08326__46__1 or G_NEV06545__46__1) and (G_NEV04701__46__1 or G_NEV04004__46__1 or G_NEV08325__46__1) and (G_NEV04700__46__1 or G_NEV04005__46__1 or G_NEV08324__46__1) and (G_NEV04699__46__1 or G_NEV04445__46__1) | -
Acetoacetate transport via proton symport  (periplasm) | H+ [periplasm] + Acetoacetate [periplasm] <-> H+ [cytoplasm] + Acetoacetate [cytoplasm] | several | - | G_NEV07121__46__1 | -
N-acetyl-D-mannosamine transport via PTS  (periplasm) | Phosphoenolpyruvate [cytoplasm] + N-Acetyl-D-mannosamine [periplasm] -> N-Acetyl-D-mannosamine 6-phosphate [cytoplasm] + Pyruvate [cytoplasm] | several | - | - | -
Na+/Acetate symport (periplasm) | Sodium [periplasm] + Acetate [periplasm] -> Acetate [cytoplasm] + Sodium [cytoplasm] | several | - | G_NEV04645__46__1 | -
Acetate reversible transport via proton symport (periplasm) | H+ [periplasm] + Acetate [periplasm] <-> Acetate [cytoplasm] + H+ [cytoplasm] | several | - | G_NEV06562__46__1 | -
Adenine transport via proton symport (reversible) (periplasm) | H+ [periplasm] + Adenine [periplasm] <-> H+ [cytoplasm] + Adenine [cytoplasm] | several | - | G_NEV04207__46__1 or G_NEV08539__46__1 or G_NEV08539__46__1 | -
CO2 transporter via diffusion (periplasm) | CO2 [periplasm] <-> CO2 [cytoplasm] | several | - | none (spontaneous) | -
L-alanine transport via ABC system (periplasm) | ATP [cytoplasm] + H2O [cytoplasm] + L-Alanine [periplasm] -> H+ [cytoplasm] + ADP [cytoplasm] + Phosphate [cytoplasm] + L-Alanine [cytoplasm] | several | - | (G_NEV05391__46__1 or G_NEV04703__46__1 or G_NEV04703__46__1 or G_NEV04499__46__1 or G_NEV04002__46__1 or G_NEV08327__46__1 or G_NEV06544__46__1) and (G_NEV04702__46__1 or G_NEV04498__46__1 or G_NEV04003__46__1 or G_NEV05737__46__1 or G_NEV08326__46__1 or G_NEV06545__46__1) and (G_NEV04701__46__1 or G_NEV04004__46__1 or G_NEV08325__46__1) and (G_NEV04700__46__1 or G_NEV04005__46__1 or G_NEV08324__46__1) and (G_NEV04699__46__1 or G_NEV04445__46__1) | -
L-aspartate transport in via proton symport (periplasm) | H+ [periplasm] + L-Aspartate [periplasm] -> H+ [cytoplasm] + L-Aspartate [cytoplasm] | several | - | G_NEV07556__46__1 | -
L-aspartate uptake via facillitated diffusion | L-Aspartate [periplasm] <-> L-Aspartate [cytoplasm] | several | - | G_NEV05738__46__1 | -
Guanine transport via diffusion (periplasm) | Guanine [periplasm] <-> Guanine [cytoplasm] | several | - | G_NEV08539__46__1 | -
Aspartate transport via proton symport (2 H) (periplasm) | 2 H+ [periplasm] + L-Aspartate [periplasm] -> 2 H+ [cytoplasm] + L-Aspartate [cytoplasm] | several | - | G_NEV07556__46__1 | -
Hypoxanthine transport (periplasm) | Hypoxanthine [periplasm] <-> Hypoxanthine [cytoplasm] | several | - | G_NEV08539__46__1 | -
Nicotinic acid uptake (periplasm) | Nicotinate [periplasm] -> Nicotinate [cytoplasm] | several | - | - | -
Carnitine/butyrobetaine antiporter (periplasm) | Gamma-butyrobetaine [cytoplasm] + L-Carnitine [periplasm] -> Gamma-butyrobetaine [periplasm] + L-Carnitine [cytoplasm] | several | - | G_NEV06107__46__1 | -
Fumarate transport via proton symport (2 H) (periplasm) | Fumarate [periplasm] + 2 H+ [periplasm] -> 2 H+ [cytoplasm] + Fumarate [cytoplasm] | several | - | G_NEV07556__46__1 | -
Fumarate transport via diffusion in (periplasm) | Fumarate [periplasm] <-> Fumarate [cytoplasm] | several | - | G_NEV05738__46__1 | -
Succinate:fumarate antiporter (periplasm) | Fumarate [periplasm] + Succinate [cytoplasm] <-> Succinate [periplasm] + Fumarate [cytoplasm] | several | - | - | -
Succinate transport via proton symport (2 H) (periplasm) | 2 H+ [periplasm] + Succinate [periplasm] -> 2 H+ [cytoplasm] + Succinate [cytoplasm] | several | - | G_NEV07556__46__1 or G_NEV06397__46__1 | -
Tartrate/succinate antiporter (periplasm) | L-tartrate [periplasm] + Succinate [cytoplasm] <-> L-tartrate [cytoplasm] + Succinate [periplasm] | several | - | G_NEV08867__46__1 | -
Succinate:malate antiporter (periplasm) | L-Malate [periplasm] + Succinate [cytoplasm] <-> Succinate [periplasm] + L-Malate [cytoplasm] | several | - | - | -
Succinate transport via diffusion in (periplasm) | Succinate [periplasm] <-> Succinate [cytoplasm] | several | - | G_NEV05738__46__1 | -
Citrate transport via succinate antiport (periplasm) | Citrate [periplasm] + Succinate [cytoplasm] -> Succinate [periplasm] + Citrate [cytoplasm] | several | - | G_NEV08867__46__1 | -
Cytosine transport in via proton symport (periplasm) | H+ [periplasm] + Cytosine [periplasm] -> H+ [cytoplasm] + Cytosine [cytoplasm] | several | - | - | -
Acetaldehyde reversible transport (periplasm) | Acetaldehyde [periplasm] <-> Acetaldehyde [cytoplasm] | several | - | none (spontaneous) | -
2-dehydro-3-deoxy-D-gluconate transport via proton symport, reversible (periplasm) | H+ [periplasm] + 2-Dehydro-3-deoxy-D-gluconate [periplasm] <-> 2-Dehydro-3-deoxy-D-gluconate [cytoplasm] + H+ [cytoplasm] | several | - | G_NEV09001__46__1 | -
Butanesulfonate transport via ABC system (periplasm) | ATP [cytoplasm] + Butanesulfonate [periplasm] + H2O [cytoplasm] -> H+ [cytoplasm] + ADP [cytoplasm] + Phosphate [cytoplasm] + Butanesulfonate [cytoplasm] | several | - | (G_NEV08575__46__1 and G_NEV08579__46__1 and G_NEV08581__46__1) or (G_NEV05602__46__1 and G_NEV05600__46__1 and (G_NEV05601__46__1 or G_NEV05601__46__1)) | -
Butyrate transport via proton symport, reversible (periplasm) | H+ [periplasm] + Butyrate (n-C4:0) [periplasm] <-> H+ [cytoplasm] + Butyrate (n-C4:0) [cytoplasm] | several | - | G_NEV07121__46__1 | -
Enterochelin transport (secretion) | H+ [periplasm] + Enterochelin [cytoplasm] -> H+ [cytoplasm] + Enterochelin [periplasm] | several | - | G_NEV09170__46__1 | -
L-carnitine/D-carnitine antiporter (periplasm) | L-Carnitine [periplasm] + D-Carnitine [cytoplasm] -> D-Carnitine [periplasm] + L-Carnitine [cytoplasm] | several | - | G_NEV06107__46__1 | -
Phenylacetaldehyde reversible transport via proton symport (periplasm) | H+ [periplasm] + Phenylacetaldehyde [periplasm] <-> H+ [cytoplasm] + Phenylacetaldehyde [cytoplasm] | several | - | - | -
Isethionate transport via ABC system (periplasm) | Isethionic acid [periplasm] + ATP [cytoplasm] + H2O [cytoplasm] -> H+ [cytoplasm] + ADP [cytoplasm] + Phosphate [cytoplasm] + Isethionic acid [cytoplasm] | several | - | (G_NEV05602__46__1 and G_NEV05600__46__1 and (G_NEV05601__46__1 or G_NEV05601__46__1)) or (G_NEV08575__46__1 and G_NEV08579__46__1 and G_NEV08581__46__1) or G_NEV09155__46__1 | -
Na+/myo-inositol symporter (periplasm) | Sodium [periplasm] + Myo-Inositol [periplasm] -> Myo-Inositol [cytoplasm] + Sodium [cytoplasm] | several | - | - | -
Formaldehyde transport via diffusion (periplasm) | Formaldehyde [periplasm] <-> Formaldehyde [cytoplasm] | several | - | none (spontaneous) | -
L-lactate reversible transport via proton symport (periplasm) | H+ [periplasm] + L-Lactate [periplasm] <-> H+ [cytoplasm] + L-Lactate [cytoplasm] | several | - | - | -
Malate transport via proton symport (2 H) (periplasm) | 2 H+ [periplasm] + L-Malate [periplasm] -> 2 H+ [cytoplasm] + L-Malate [cytoplasm] | several | - | G_NEV07556__46__1 | -
Malate transport via proton symport (3 H) (periplasm) | 3 H+ [periplasm] + L-Malate [periplasm] -> 3 H+ [cytoplasm] + L-Malate [cytoplasm] | several | - | G_NEV04913__46__1 or G_NEV04395__46__1 or G_NEV04944__46__1 or G_NEV05623__46__1 | -
NMN permease (periplasm) | NMN [periplasm] -> NMN [cytoplasm] | several | - | G_NEV07373__46__1 or G_NEV06605__46__1 | -
Pantothenate sodium symporter (periplasm) | (R)-Pantothenate [periplasm] + Sodium [periplasm] -> (R)-Pantothenate [cytoplasm] + Sodium [cytoplasm] | several | - | - | -
D-methionine transport via ABC system (periplasm) | ATP [cytoplasm] + H2O [cytoplasm] + D-Methionine [periplasm] -> H+ [cytoplasm] + D-Methionine [cytoplasm] + ADP [cytoplasm] + Phosphate [cytoplasm] | several | - | ((G_NEV08583__46__1 or G_NEV08576__46__1 or G_NEV05767__46__1 or G_NEV04719__46__1 or G_NEV07689__46__1 or G_NEV03750__46__1 or G_NEV08863__46__1) and (G_NEV08578__46__1 or G_NEV05765__46__1 or G_NEV05765__46__1)) or G_NEV08577__46__1 or G_NEV05766__46__1 or G_NEV07687__46__1 | -
L-idonate transport via proton symport, reversible (periplasm) | H+ [periplasm] + L-Idonate [periplasm] <-> H+ [cytoplasm] + L-Idonate [cytoplasm] | several | 3.6.3 | G_NEV08685__46__1 | -
L-isoleucine transport via ABC system (periplasm) | ATP [cytoplasm] + L-Isoleucine [periplasm] + H2O [cytoplasm] -> H+ [cytoplasm] + ADP [cytoplasm] + Phosphate [cytoplasm] + L-Isoleucine [cytoplasm] | several | - | (G_NEV05391__46__1 or G_NEV04703__46__1 or G_NEV04703__46__1 or G_NEV04499__46__1 or G_NEV04002__46__1 or G_NEV08327__46__1 or G_NEV06544__46__1) and (G_NEV04702__46__1 or G_NEV04498__46__1 or G_NEV04003__46__1 or G_NEV05737__46__1 or G_NEV08326__46__1 or G_NEV06545__46__1) and (G_NEV04701__46__1 or G_NEV04004__46__1 or G_NEV08325__46__1) and (G_NEV04700__46__1 or G_NEV04005__46__1 or G_NEV08324__46__1) and (G_NEV04699__46__1 or G_NEV04445__46__1) | -
L-proline transport via ABC system (periplasm) | ATP [cytoplasm] + L-Proline [periplasm] + H2O [cytoplasm] -> H+ [cytoplasm] + ADP [cytoplasm] + Phosphate [cytoplasm] + L-Proline [cytoplasm] | several | - | G_NEV05728__46__1 and G_NEV05729__46__1 | -
Putrescine transport via ABC system (periplasm) | Putrescine [periplasm] + ATP [cytoplasm] + H2O [cytoplasm] -> H+ [cytoplasm] + ADP [cytoplasm] + Phosphate [cytoplasm] + Putrescine [cytoplasm] | several | 3.6.3.31 | (G_NEV08619__46__1 and G_NEV08618__46__1 and G_NEV07456__46__1 and G_NEV08617__46__1) or (G_NEV08149__46__1 and (G_NEV08150__46__1 or G_NEV07309__46__1) and G_NEV08347__46__1 and G_NEV08346__46__1) | -
Putrescine/ornithine antiporter (periplasm) | Putrescine [periplasm] + Ornithine [cytoplasm] <-> Ornithine [periplasm] + Putrescine [cytoplasm] | several | - | G_NEV07234__46__1 | -
Ornithine transport via ABC system (periplasm) | ATP [cytoplasm] + Ornithine [periplasm] + H2O [cytoplasm] -> H+ [cytoplasm] + ADP [cytoplasm] + Phosphate [cytoplasm] + Ornithine [cytoplasm] | several | 3.6.3.21 | G_NEV03986__46__1 and G_NEV05821__46__1 and G_NEV05822__46__1 | -
L-carnitine transport via ABC system (periplasm) | ATP [cytoplasm] + L-Carnitine [periplasm] + H2O [cytoplasm] -> H+ [cytoplasm] + ADP [cytoplasm] + Phosphate [cytoplasm] + L-Carnitine [cytoplasm] | several | - | G_NEV05728__46__1 and G_NEV05729__46__1 | -
Crotonobetaine transport via ABC system (periplasm) | Crotonobetaine [periplasm] + ATP [cytoplasm] + H2O [cytoplasm] -> H+ [cytoplasm] + Crotonobetaine [cytoplasm] + ADP [cytoplasm] + Phosphate [cytoplasm] | several | - | (G_NEV05730__46__1 or G_NEV04078__46__1) and G_NEV05728__46__1 | -
D-fructuronate transport via proton symport, reversible (periplasm) | H+ [periplasm] + D-Fructuronate [periplasm] <-> H+ [cytoplasm] + D-Fructuronate [cytoplasm] | several | - | G_NEV08685__46__1 | -
S-methylmethionine permease (periplasm) | H+ [periplasm] + S-Methyl-L-methionine [periplasm] -> H+ [cytoplasm] + S-Methyl-L-methionine [cytoplasm] | several | - | G_NEV04523__46__1 | -
Glycolate transport via sodium symport (periplasm) | Sodium [periplasm] + Glycolate [periplasm] -> Glycolate [cytoplasm] + Sodium [cytoplasm] | several | - | G_NEV04645__46__1 | -
Glycolate transport via proton symport, reversible (periplasm) | H+ [periplasm] + Glycolate [periplasm] <-> H+ [cytoplasm] + Glycolate [cytoplasm] | several | - | - | -
Glycerol transport via channel (periplasm) | Glycerol [cytoplasm] <-> Glycerol [periplasm] | several | - | - | -
H2O transport via diffusion (periplasm) | H2O [periplasm] <-> H2O [cytoplasm] | several | - | G_NEV03926__46__1 | -
L-glutamine transport via ABC system (periplasm) | ATP [cytoplasm] + L-Glutamine [periplasm] + H2O [cytoplasm] -> H+ [cytoplasm] + ADP [cytoplasm] + Phosphate [cytoplasm] + L-Glutamine [cytoplasm] | several | 3.6.3.21 | G_NEV04510__46__1 and G_NEV04511__46__1 and G_NEV04509__46__1 | -
L-glutamate transport via proton symport, reversible (periplasm) | H+ [periplasm] + L-Glutamate [periplasm] <-> H+ [cytoplasm] + L-Glutamate [cytoplasm] | several | - | G_NEV07556__46__1 | -
4-aminobutyrate/glutamate antiport (periplasm) | 4-Aminobutanoate [cytoplasm] + L-Glutamate [periplasm] <-> 4-Aminobutanoate [periplasm] + L-Glutamate [cytoplasm] | several | - | G_NEV05827__46__1 | -
4-aminobutyrate transport in via proton symport (periplasm) | H+ [periplasm] + 4-Aminobutanoate [periplasm] -> H+ [cytoplasm] + 4-Aminobutanoate [cytoplasm] | several | - | G_NEV09157__46__1 | -
Na+/glutamate symport (periplasm) | Sodium [periplasm] + L-Glutamate [periplasm] -> L-Glutamate [cytoplasm] + Sodium [cytoplasm] | several | - | G_NEV05575__46__1 | -
Glyceraldehyde facilitated diffusion (periplasm) | D-Glyceraldehyde [periplasm] <-> D-Glyceraldehyde [cytoplasm] | several | - | G_NEV03926__46__1 | -
D-galacturonate transport via proton symport, reversible (periplasm) | H+ [periplasm] + D-Galacturonate [periplasm] <-> H+ [cytoplasm] + D-Galacturonate [cytoplasm] | several | - | G_NEV04197__46__1 or G_NEV05311__46__1 | -
D-gluconate transport via proton symport, reversible (periplasm) | H+ [periplasm] + D-Gluconate [periplasm] <-> H+ [cytoplasm] + D-Gluconate [cytoplasm] | several | - | G_NEV08685__46__1 | -
Urea transport via facilitate diffusion (periplasm) | Urea [periplasm] <-> Urea [cytoplasm] | several | - | G_NEV05594__46__1 | -
Xanthine transport in via proton symport (periplasm) | H+ [periplasm] + Xanthine [periplasm] -> H+ [cytoplasm] + Xanthine [cytoplasm] | several | - | G_NEV04207__46__1 | -
D-glucuronate transport via proton symport, reversible (periplasm) | H+ [periplasm] + D-Glucuronate [periplasm] <-> H+ [cytoplasm] + D-Glucuronate [cytoplasm] | several | - | G_NEV09001__46__1 | -
Guanine transport in via proton symport (periplasm) | H+ [periplasm] + Guanine [periplasm] -> H+ [cytoplasm] + Guanine [cytoplasm] | several | - | G_NEV04207__46__1 | -
H2s transport (periplasm) | Hydrogen sulfide [cytoplasm] -> Hydrogen sulfide [periplasm] | several | - | none (spontaneous) | -
L-homoserineserine efflux via proton symport | H+ [periplasm] + L-Homoserine [cytoplasm] -> H+ [cytoplasm] + L-Homoserine [periplasm] | several | - | G_NEV03740__46__1 or G_NEV03743__46__1 or G_NEV05976__46__1 or G_NEV07365__46__1 or G_NEV09337__46__1 or G_NEV07846__46__1 or G_NEV08940__46__1 or G_NEV06851__46__1 or G_NEV04980__46__1 or G_NEV03743__46__1 or G_NEV04761__46__1 or G_NEV04761__46__1 | -
O-Acetyl-L-serine export via facilitated transport | O-Acetyl-L-serine [cytoplasm] -> O-Acetyl-L-serine [periplasm] | several | - | G_NEV07846__46__1 or G_NEV07425__46__1 | -
Phosphatidylglycerol transport via ABC system (n-C16:1, periplasm) | Phosphatidylglycerol (dihexadec-9-enoyl, n-C16:1) [cytoplasm] + ATP [cytoplasm] + H2O [cytoplasm] -> H+ [cytoplasm] + ADP [cytoplasm] + Phosphate [cytoplasm] + Phosphatidylglycerol (dihexadec-9-enoyl, n-C16:1) [periplasm] | several | - | G_NEV07671__46__1 | -
Phosphatidylglycerophosphate transport via ABC system (n-C12:0, periplasm) | ATP [cytoplasm] + H2O [cytoplasm] + Phosphatidylglycerophosphate (didodecanoyl, n-C12:0) [cytoplasm] -> H+ [cytoplasm] + ADP [cytoplasm] + Phosphate [cytoplasm] + Phosphatidylglycerophosphate (didodecanoyl, n-C12:0) [periplasm] | several | - | G_NEV07671__46__1 | -
Phosphatidylglycerophosphate transport via ABC system (n-C16:1, periplasm) | ATP [cytoplasm] + Phosphatidylglycerophosphate (dihexadec-9-enoyl, n-C16:1) [cytoplasm] + H2O [cytoplasm] -> H+ [cytoplasm] + ADP [cytoplasm] + Phosphate [cytoplasm] + Phosphatidylglycerophosphate (dihexadec-9-enoyl, n-C16:1) [periplasm] | several | - | G_NEV07671__46__1 | -
Phosphatidylglycerophosphate transport via ABC system (n-C18:1, periplasm) | ATP [cytoplasm] + H2O [cytoplasm] + Phosphatidylglycerophosphate (dioctadec-11-enoyl, n-C18:1) [cytoplasm] -> H+ [cytoplasm] + ADP [cytoplasm] + Phosphate [cytoplasm] + Phosphatidylglycerophosphate (dioctadec-11-enoyl, n-C18:1) [periplasm] | several | - | G_NEV07671__46__1 | -
Phosphatidate transport via ABC system (n-C12:0, periplasm) | ATP [cytoplasm] + H2O [cytoplasm] + 1,2-didodecanoyl-sn-glycerol 3-phosphate [cytoplasm] -> H+ [cytoplasm] + ADP [cytoplasm] + Phosphate [cytoplasm] + 1,2-didodecanoyl-sn-glycerol 3-phosphate [periplasm] | several | - | G_NEV07671__46__1 | -
Phosphatidate transport via ABC system (n-C16:0, periplasm) | 1,2-dihexadecanoyl-sn-glycerol 3-phosphate [cytoplasm] + ATP [cytoplasm] + H2O [cytoplasm] -> H+ [cytoplasm] + ADP [cytoplasm] + Phosphate [cytoplasm] + 1,2-dihexadecanoyl-sn-glycerol 3-phosphate [periplasm] | several | - | G_NEV07671__46__1 | -
Hexanoate transport via proton symport, reversible (periplasm) | H+ [periplasm] + Hexanoate (n-C6:0) [periplasm] <-> H+ [cytoplasm] + Hexanoate (n-C6:0) [cytoplasm] | several | - | G_NEV07121__46__1 | -
Sn-glycerol-3-phosphoethanolamine transport via ABC system (periplasm) | Sn-Glycero-3-phosphoethanolamine [periplasm] + ATP [cytoplasm] + H2O [cytoplasm] -> H+ [cytoplasm] + ADP [cytoplasm] + Phosphate [cytoplasm] + Sn-Glycero-3-phosphoethanolamine [cytoplasm] | several | - | (G_NEV07510__46__1 or G_NEV04695__46__1) and (G_NEV07509__46__1 or G_NEV04692__46__1) and G_NEV04693__46__1 and G_NEV04694__46__1 | -
Sn-glycerol-3-phosphocholine transport via ABC system (periplasm) | ATP [cytoplasm] + Sn-Glycero-3-phosphocholine [periplasm] + H2O [cytoplasm] -> H+ [cytoplasm] + Sn-Glycero-3-phosphocholine [cytoplasm] + ADP [cytoplasm] + Phosphate [cytoplasm] | several | - | (G_NEV07510__46__1 or G_NEV04695__46__1) and (G_NEV07509__46__1 or G_NEV04692__46__1) and G_NEV04693__46__1 and G_NEV04694__46__1 | -
Phosphatidate transport via ABC system (n-C18:1, periplasm) | 1,2-dioctadec-11-enoyl-sn-glycerol 3-phosphate [cytoplasm] + ATP [cytoplasm] + H2O [cytoplasm] -> H+ [cytoplasm] + ADP [cytoplasm] + Phosphate [cytoplasm] + 1,2-dioctadec-11-enoyl-sn-glycerol 3-phosphate [periplasm] | several | - | G_NEV07671__46__1 | -
Phosphatidylglycerol transport via ABC system (n-C16:0, periplasm) | ATP [cytoplasm] + Phosphatidylglycerol (dihexadecanoyl, n-C16:0) [cytoplasm] + H2O [cytoplasm] -> H+ [cytoplasm] + ADP [cytoplasm] + Phosphate [cytoplasm] + Phosphatidylglycerol (dihexadecanoyl, n-C16:0) [periplasm] | several | - | G_NEV07671__46__1 | -
Phosphatidylglycerophosphate transport via ABC system (n-C14:0, periplasm) | ATP [cytoplasm] + Phosphatidylglycerophosphate (ditetradecanoyl, n-C14:0) [cytoplasm] + H2O [cytoplasm] -> H+ [cytoplasm] + ADP [cytoplasm] + Phosphate [cytoplasm] + Phosphatidylglycerophosphate (ditetradecanoyl, n-C14:0) [periplasm] | several | - | G_NEV07671__46__1 | -
Hydrogen transport diffusion (periplasm) | Hydrogen [periplasm] <-> Hydrogen [cytoplasm] | several | - | none (spontaneous) | -
KDO(2)-lipid IV A transport via ABC system (periplasm) | ATP [cytoplasm] + H2O [cytoplasm] + KDO(2)-lipid IV(A) [cytoplasm] -> H+ [cytoplasm] + ADP [cytoplasm] + Phosphate [cytoplasm] + KDO(2)-lipid IV(A) [periplasm] | several | - | G_NEV07671__46__1 | -
Phosphatidylethanolamine transport via ABC system (n-C14:1, periplasm) | ATP [cytoplasm] + Phosphatidylethanolamine (ditetradec-7-enoyl, n-C14:1) [cytoplasm] + H2O [cytoplasm] -> H+ [cytoplasm] + ADP [cytoplasm] + Phosphate [cytoplasm] + Phosphatidylethanolamine (ditetradec-7-enoyl, n-C14:1) [periplasm] | several | - | G_NEV07671__46__1 | -
Phosphatidylethanolamine transport via ABC system (n-C16:0, periplasm) | ATP [cytoplasm] + Phosphatidylethanolamine (dihexadecanoyl, n-C16:0) [cytoplasm] + H2O [cytoplasm] -> H+ [cytoplasm] + ADP [cytoplasm] + Phosphate [cytoplasm] + Phosphatidylethanolamine (dihexadecanoyl, n-C16:0) [periplasm] | several | - | G_NEV07671__46__1 | -
Phosphatidylethanolamine transport via ABC system (n-C16:1, periplasm) | ATP [cytoplasm] + H2O [cytoplasm] + Phosphatidylethanolamine (dihexadec-9enoyl, n-C16:1) [cytoplasm] -> H+ [cytoplasm] + ADP [cytoplasm] + Phosphate [cytoplasm] + Phosphatidylethanolamine (dihexadec-9enoyl, n-C16:1) [periplasm] | several | - | G_NEV07671__46__1 | -
Phosphatidylglycerol transport via ABC system (n-C14:0, periplasm) | ATP [cytoplasm] + H2O [cytoplasm] + Phosphatidylglycerol (ditetradecanoyl, n-C14:0) [cytoplasm] -> H+ [cytoplasm] + ADP [cytoplasm] + Phosphate [cytoplasm] + Phosphatidylglycerol (ditetradecanoyl, n-C14:0) [periplasm] | several | - | G_NEV07671__46__1 | -
Phosphatidylglycerol transport via ABC system (n-C14:1, periplasm) | ATP [cytoplasm] + H2O [cytoplasm] + Phosphatidylglycerol (ditetradec-7-enoyl, n-C14:1) [cytoplasm] -> H+ [cytoplasm] + Phosphatidylglycerol (ditetradec-7-enoyl, n-C14:1) [periplasm] + ADP [cytoplasm] + Phosphate [cytoplasm] | several | - | G_NEV07671__46__1 | -
Phosphatidylglycerol transport via ABC system (n-C18:0, periplasm) | ATP [cytoplasm] + Phosphatidylglycerol (dioctadecanoyl, n-C18:0) [cytoplasm] + H2O [cytoplasm] -> H+ [cytoplasm] + ADP [cytoplasm] + Phosphate [cytoplasm] + Phosphatidylglycerol (dioctadecanoyl, n-C18:0) [periplasm] | several | - | G_NEV07671__46__1 | -
Phosphatidylglycerol transport via ABC system (n-C18:1, periplasm) | ATP [cytoplasm] + H2O [cytoplasm] + Phosphatidylglycerol (dioctadec-11-enoyl, n-C18:1) [cytoplasm] -> H+ [cytoplasm] + ADP [cytoplasm] + Phosphate [cytoplasm] + Phosphatidylglycerol (dioctadec-11-enoyl, n-C18:1) [periplasm] | several | - | G_NEV07671__46__1 | -
Phosphatidylglycerophosphate transport via ABC system (n-C14:1, periplasm) | Phosphatidylglycerophosphate (ditetradec-7-enoyl, n-C14:1) [cytoplasm] + ATP [cytoplasm] + H2O [cytoplasm] -> H+ [cytoplasm] + ADP [cytoplasm] + Phosphate [cytoplasm] + Phosphatidylglycerophosphate (ditetradec-7-enoyl, n-C14:1) [periplasm] | several | - | G_NEV07671__46__1 | -
Phosphatidylglycerophosphate transport via ABC system (n-C16:0, periplasm) | ATP [cytoplasm] + Phosphatidylglycerophosphate (dihexadecanoyl, n-C16:0) [cytoplasm] + H2O [cytoplasm] -> H+ [cytoplasm] + Phosphatidylglycerophosphate (dihexadecanoyl, n-C16:0) [periplasm] + ADP [cytoplasm] + Phosphate [cytoplasm] | several | - | G_NEV07671__46__1 | -
Phosphatidylglycerophosphate transport via ABC system (n-C18:0, periplasm) | ATP [cytoplasm] + H2O [cytoplasm] + Phosphatidylglycerophosphate (dioctadecanoyl, n-C18:0) [cytoplasm] -> H+ [cytoplasm] + ADP [cytoplasm] + Phosphate [cytoplasm] + Phosphatidylglycerophosphate (dioctadecanoyl, n-C18:0) [periplasm] | several | - | G_NEV06227__46__1 | -
Phosphatidate transport via ABC system (n-C14:0, periplasm) | 1,2-ditetradecanoyl-sn-glycerol 3-phosphate [cytoplasm] + ATP [cytoplasm] + H2O [cytoplasm] -> H+ [cytoplasm] + ADP [cytoplasm] + Phosphate [cytoplasm] + 1,2-ditetradecanoyl-sn-glycerol 3-phosphate [periplasm] | several | - | G_NEV07671__46__1 | -
Phosphatidylglycerol transport via ABC system (n-C12:0, periplasm) | Phosphatidylglycerol (didodecanoyl, n-C12:0) [cytoplasm] + ATP [cytoplasm] + H2O [cytoplasm] -> H+ [cytoplasm] + ADP [cytoplasm] + Phosphate [cytoplasm] + Phosphatidylglycerol (didodecanoyl, n-C12:0) [periplasm] | several | - | G_NEV07671__46__1 | -
Phosphatidylethanolamine transport via ABC system (n-C14:0, periplasm) | ATP [cytoplasm] + H2O [cytoplasm] + Phosphatidylethanolamine (ditetradecanoyl, n-C14:0) [cytoplasm] -> H+ [cytoplasm] + Phosphatidylethanolamine (ditetradecanoyl, n-C14:0) [periplasm] + ADP [cytoplasm] + Phosphate [cytoplasm] | several | - | G_NEV07671__46__1 | -
Phosphatidate transport via ABC system (n-C14:1, periplasm) | 1,2-ditetradec-7-enoyl-sn-glycerol 3-phosphate [cytoplasm] + ATP [cytoplasm] + H2O [cytoplasm] -> H+ [cytoplasm] + ADP [cytoplasm] + Phosphate [cytoplasm] + 1,2-ditetradec-7-enoyl-sn-glycerol 3-phosphate [periplasm] | several | - | G_NEV07671__46__1 | -
Phosphatidate transport via ABC system (n-C16:1, periplasm) | ATP [cytoplasm] + 1,2-dihexadec-9-enoyl-sn-glycerol 3-phosphate [cytoplasm] + H2O [cytoplasm] -> H+ [cytoplasm] + ADP [cytoplasm] + Phosphate [cytoplasm] + 1,2-dihexadec-9-enoyl-sn-glycerol 3-phosphate [periplasm] | several | - | G_NEV07671__46__1 | -
Phosphatidate transport via ABC system (n-C18:0, periplasm) | ATP [cytoplasm] + H2O [cytoplasm] + 1,2-dioctadecanoyl-sn-glycerol 3-phosphate [cytoplasm] -> H+ [cytoplasm] + ADP [cytoplasm] + Phosphate [cytoplasm] + 1,2-dioctadecanoyl-sn-glycerol 3-phosphate [periplasm] | several | - | G_NEV07671__46__1 | -
Phosphatidylethanolamine transport via ABC system (n-C12:0, periplasm) | ATP [cytoplasm] + Phosphatidylethanolamine (didodecanoyl, n-C12:0) [cytoplasm] + H2O [cytoplasm] -> H+ [cytoplasm] + Phosphatidylethanolamine (didodecanoyl, n-C12:0) [periplasm] + ADP [cytoplasm] + Phosphate [cytoplasm] | several | - | G_NEV07671__46__1 | -
Phosphatidylethanolamine transport via ABC system (n-C18:0, periplasm) | ATP [cytoplasm] + H2O [cytoplasm] + Phosphatidylethanolamine (dioctadecanoyl, n-C18:0) [cytoplasm] -> H+ [cytoplasm] + ADP [cytoplasm] + Phosphate [cytoplasm] + Phosphatidylethanolamine (dioctadecanoyl, n-C18:0) [periplasm] | several | - | G_NEV07671__46__1 | -
Phosphatidylethanolamine transport via ABC system (n-C18:1, periplasm) | ATP [cytoplasm] + Phosphatidylethanolamine (dioctadec-11-enoyl, n-C18:1) [cytoplasm] + H2O [cytoplasm] -> H+ [cytoplasm] + ADP [cytoplasm] + Phosphate [cytoplasm] + Phosphatidylethanolamine (dioctadec-11-enoyl, n-C18:1) [periplasm] | several | - | G_NEV07671__46__1 | -
Thiol:disulfide reductase (DsbG) | Fused thiol:disulfide interchange protein (reduced) [cytoplasm] + Periplasmic disulfide isomerase/thiol-disulphide oxidase (oxidized) [periplasm] -> Fused thiol:disulfide interchange protein (oxidized) [cytoplasm] + Periplasmic disulfide isomerase/thiol-disulphide oxidase (reduced) [periplasm] | several | - | G_NEV03618__46__1 or G_NEV03502__46__1 | -
5-Dehydro-D-gluconate transport via proton symport, reversible (periplasm) | H+ [periplasm] + 5-Dehydro-D-gluconate [periplasm] <-> H+ [cytoplasm] + 5-Dehydro-D-gluconate [cytoplasm] | several | - | G_NEV08685__46__1 | -
L-alanine transport in via sodium symport (periplasm) | Sodium [periplasm] + L-Alanine [periplasm] -> L-Alanine [cytoplasm] + Sodium [cytoplasm] | several | - | - | -
D-Malate transport via proton symport (2 H) (periplasm) | 2 H+ [periplasm] + D-Malate [periplasm] -> 2 H+ [cytoplasm] + D-Malate [cytoplasm] | several | - | G_NEV07556__46__1 | -
Fructoselysine transport via proton symport (periplasm) | H+ [periplasm] + Fructoselysine [periplasm] -> H+ [cytoplasm] + Fructoselysine [cytoplasm] | several | - | G_NEV04523__46__1 | -
Psicoselysine transport via proton symport (periplasm) | H+ [periplasm] + Psicoselysine [periplasm] -> H+ [cytoplasm] + Psicoselysine [cytoplasm] | several | - | G_NEV04523__46__1 | -
Methanol reversible transport via diffusion (periplasm) | Methanol [periplasm] <-> Methanol [cytoplasm] | several | - | none (spontaneous) | -
Ethanol reversible transport via diffusion (periplasm) | Ethanol [periplasm] <-> Ethanol [cytoplasm] | several | - | none (spontaneous) | -
Dimethyl sulfoxide transport via diffusion (periplasm) | Dimethyl sulfoxide [periplasm] <-> Dimethyl sulfoxide [cytoplasm] | several | - | none (spontaneous) | -
Pyridoxal import | Pyridoxal [periplasm] -> Pyridoxal [cytoplasm] | several | - | - | -
Na+/ 2,3-Dioxo-L-gulonate symport (periplasm) | Sodium [periplasm] + 2,3-Dioxo-L-gulonate [periplasm] -> 2,3-Dioxo-L-gulonate [cytoplasm] + Sodium [cytoplasm] | several | - | G_NEV05094__46__1 and G_NEV05093__46__1 | -
L-tryptophan transport out (periplasm) | L-Tryptophan [cytoplasm] -> L-Tryptophan [periplasm] | several | - | G_NEV05648__46__1 | -
L-tyrosine transport out (periplasm) | L-Tyrosine [cytoplasm] -> L-Tyrosine [periplasm] | several | - | G_NEV05648__46__1 | -
L-phenylalanine transport out (periplasm) | L-Phenylalanine [cytoplasm] -> L-Phenylalanine [periplasm] | several | - | G_NEV05648__46__1 | -
Quinate transport (periplasm) | Quinate [periplasm] <-> Quinate [cytoplasm] | several | - | - | -
Cystine efflux transport | L Cystine [cytoplasm] -> L Cystine [periplasm] | several | - | G_NEV06265__46__1 | -
4-hydroxybenzoate transport out via antiporter | H+ [periplasm] + 4-Hydroxybenzoate [cytoplasm] -> H+ [cytoplasm] + 4-Hydroxybenzoate [periplasm] | several | - | G_NEV08878__46__1 | -
L-isoleucine reversible transport via proton symport (periplasm) | H+ [periplasm] + L-Isoleucine [periplasm] -> H+ [cytoplasm] + L-Isoleucine [cytoplasm] | several | - | - | -
1-O-methyl-Beta-D-glucuronate transport via proton symport (periplasm) | H+ [periplasm] + 1-O-methyl-Beta-D-glucuronate [periplasm] -> 1-O-methyl-Beta-D-glucuronate [cytoplasm] + H+ [cytoplasm] | several | - | - | -
Copper transport out via permease (no H+) | Cu+ [cytoplasm] -> Cu+ [periplasm] | several | - | G_NEV04451__46__1 or G_NEV08140__46__1 or G_NEV08692__46__1 or G_NEV08140__46__1 or G_NEV08521__46__1 or G_NEV06945__46__1 or G_NEV06945__46__1 | -
Uric acid transporter | H+ [periplasm] + Urate [periplasm] -> H+ [cytoplasm] + Urate [cytoplasm] | several | - | G_NEV06322__46__1 or G_NEV04207__46__1 | -
L-valine reversible transport via proton symport (periplasm) | L-Valine [periplasm] + H+ [periplasm] -> H+ [cytoplasm] + L-Valine [cytoplasm] | several | - | - | -
(S)-Propane-1,2-diol facilitated transport (periplasm) | (S)-Propane-1,2-diol [periplasm] <-> (S)-Propane-1,2-diol [cytoplasm] | several | - | - | -
Fumarate transport via proton symport (3 H) (periplasm) | Fumarate [periplasm] + 3 H+ [periplasm] -> 3 H+ [cytoplasm] + Fumarate [cytoplasm] | several | - | - | -
2-Acyl-sn-glycero-3-phosphatidate (n-C14:1) transporter via facilitated diffusion (periplasm) | 2-tetradec-7-enoyl-sn-glycerol 3-phosphate [periplasm] -> 2-tetradec-7-enoyl-sn-glycerol 3-phosphate [cytoplasm] | several | - | G_NEV04095__46__1 | -
2-Acyl-sn-glycero-3-phosphatidate (n-C18:0) transporter via facilitated diffusion (periplasm) | 2-octadecanoyl-sn-glycerol 3-phosphate [periplasm] -> 2-octadecanoyl-sn-glycerol 3-phosphate [cytoplasm] | several | - | G_NEV04095__46__1 | -
2-Acyl-sn-glycero-3-phosphatidate (n-C16:0) transporter via facilitated diffusion (periplasm) | 2-hexadecanoyl-sn-glycerol 3-phosphate [periplasm] -> 2-hexadecanoyl-sn-glycerol 3-phosphate [cytoplasm] | several | - | G_NEV04095__46__1 | -